One subsystem of 1290428.3 (emmamglass/Bacterial_Pathogens_GENRE_Database), a genome-scale metabolic model of Rickettsia prowazekii str. Breinl: 12 reactions and 12 genes.
The model file names no subsystems; reactions are grouped by the subsystem or pathway that their identifiers have in BiGG, VMH, KEGG or MetaCyc, so a group may be only a fragment of its pathway.
The model names genes by KEGG entries, such as rpr:RP743. These are probably homologs, not this organism's own genes.

reaction | equation | compartment | EC | gene rule | PMID
5,10-Methylenetetrahydrofolate:glycine hydroxymethyltransferase | L-Serine + Tetrahydrofolate <=> Glycine + 5-10-Methylenetetrahydrofolate + H2O | cytosol | 2.1.2.1 | rpr:RP743 | -
5-aminolevulinate synthase | Glycine + H+ + Succinyl-CoA <=> 5-Aminolevulinate + CoA + CO2 | cytosol | 2.3.1.37 | rpr:RP841 | -
S-Aminomethyldihydrolipoylprotein:(6S)-Tetrahydrofolate Aminomethyltransferase (Ammonia-Forming) | S-Aminomethyldihydrolipoylprotein + Tetrahydrofolate <=> NH3 + 5-10-Methylenetetrahydrofolate + Dihydrolipolprotein | cytosol | 2.1.2.10 | hwa:HQ_3112A | -
dihydrolipoylprotein:NAD+ oxidoreductase | Dihydrolipolprotein + NAD <=> Lipoylprotein + NADH + H+ | cytosol | 1.8.1.4 | rpl:H375_7180 or rpo:MA1_02235 | -
O-Phospho-L-homoserine phospho-lyase (adding water) | O-Phospho-L-homoserine + H2O => L-Threonine + Phosphate | cytosol | 4.2.3.1, 4.2.99.2 | cft:CFF04554_1068 | -
L-serine dehydratase | L-Threonine => 2-Oxobutyrate + NH3 | cytosol | 4.3.1.19 | rpr:RP449 | -
Aspartate Kinase | L-Aspartate + ATP <=> 4-Phospho-L-aspartate + ADP | cytosol | 2.7.2.4 | rpr:RP753 | -
Aspartate-Semialdehyde Dehydrogenase | NADPH + H+ + 4-Phospho-L-aspartate <=> L-Aspartate4-semialdehyde + NADP + Phosphate | cytosol | 1.2.1.11 | kci:CKCE_0405 or rpr:RP316 | -
L-Serine Ammonia-Lyase | L-Serine => NH3 + Pyruvate | cytosol | 4.2.1.13, 4.3.1.17, 4.3.1.19 | rpr:RP449 | -
Creatine amidinohydrolase | Creatine + H2O => Urea + Sarcosine | cytosol | 3.5.3.3 | cfn:CFAL_02435 | -
Cdp-Diacylglycerol:L-Serine 3-Phosphatidyltransferase | L-Serine + CDP-diacylglycerol <=> ps_BS + CMP + H+ | cytosol | 2.7.8.8 | rpo:MA1_01175 | -
p-cumic alcohol:NAD+ oxidoreductase | H2O + NAD + Betaine aldehyde <=> BET + NADH + 2 H+ | cytosol | 1.2.1.8 | - | -

Subsystem: Glycine, serine and threonine metabolism